Alternate Carbon Metabolism in Escherichia coli str. K-12 substr. MG1655
Subsystem of iJO1366 (dn8-bit/Muacc), a genome-scale metabolic model of Escherichia coli str. K-12 substr. MG1655. It holds 195 reactions and 178 genes.

reaction | equation | compartment | EC | gene rule | PMID
Lyxose isomerase | L-Lyxose → L-Xylulose | cytoplasm | 5.3.1.- | rhaA [b3903] | -
L-xylulokinase | ATP + L-Xylulose → H+ + L-Xylulose 5-phosphate + ADP | cytoplasm | 2.7.1.53 | araB [b0063] or lyxK [b3580] | -
L-xylulose 5-phosphate 3-epimerase | L-Xylulose 5-phosphate → L-Ribulose 5-phosphate | cytoplasm | 5.-.-.-, 5.1.3.22 | ulaE [b4197] | -
L-ribulose-phosphate 4-epimerase | L-Ribulose 5-phosphate ⇌ D-Xylulose 5-phosphate | cytoplasm | 5.1.3.4 | (ulaF [b4198] or sgbE [b3583]) or araD [b0061] | -
Mannonate oxidoreductase | NAD+ + D-Mannonate ⇌ H+ + D-Fructuronate + NADH | cytoplasm | 1.1.1.57 | uxuB [b4323] | -
glucuronate isomerase (D-glucuronate) | D-Glucuronate ⇌ D-Fructuronate | cytoplasm | 5.3.1.12 | uxaC [b3092] | -
aldose-1-epimerase | beta D-Galactose → D-Galactose | periplasm | 5.1.3.3 | galM [b0756] | -
L-rhamnose isomerase | L-Rhamnose ⇌ L-Rhamnulose | cytoplasm | 5.3.1.14 | rhaA [b3903] | -
rhamnulokinase | ATP + L-Rhamnulose → H+ + L-Rhamnulose 1-phosphate + ADP | cytoplasm | 2.7.1.5 | rhaB [b3904] | -
Rhamnulose-1-phosphate aldolase | L-Rhamnulose 1-phosphate ⇌ L-Lactaldehyde + Dihydroxyacetone phosphate | cytoplasm | 4.1.2.19 | rhaD [b3902] | -
L-fuculose 1-phosphate aldolase | L-Fuculose 1-phosphate ⇌ L-Lactaldehyde + Dihydroxyacetone phosphate | cytoplasm | 4.1.2.17 | ygbL [b2738] or fucA [b2800] | -
glycerol-3-phosphate dehydrogenase (NADP) | NADP+ + Glycerol 3-phosphate ⇌ H+ + NADPH + Dihydroxyacetone phosphate | cytoplasm | 1.1.1.94 | gpsA [b3608] | -
Tagatose-bisphosphate aldolase | D-Tagatose 1,6-biphosphate ⇌ Glyceraldehyde 3-phosphate + Dihydroxyacetone phosphate | cytoplasm | 4.1.2.40 | (kbaZ [b3132] and kbaY [b3137]) or (gatZ [b2095] and gatY [b2096]) | -
2-dehydro-3-deoxy-6-phosphogalactonate aldolase | 2-Dehydro-3-deoxy-D-galactonate 6-phosphate ⇌ Pyruvate + Glyceraldehyde 3-phosphate | cytoplasm | 4.1.2.21 | dgoA [b4477] | -
methylisocitrate lyase | methylisocitrate ⇌ Pyruvate + Succinate | cytoplasm | 4.1.3.30 | prpB [b0331] | -
Propanoyl-CoA: succinate CoA-transferase | Propanoyl-CoA + Succinate → Propionate (n-C3:0) + Succinyl-CoA | cytoplasm | 2.8.3.1 | scpC [b2920] | -
acetate-CoA ligase (ADP-forming) | CoA + ATP + Propionate (n-C3:0) → Propanoyl-CoA + Phosphate + ADP | cytoplasm | 6.2.1.13 | acs [b4069] | -
2-methylcitrate synthase | Propanoyl-CoA + Oxaloacetate + H2O → H+ + 2-Methylcitrate + CoA | cytoplasm | 4.1.3.31 | prpC [b0333] | -
2-methylcitrate dehydratase | 2-Methylcitrate → cis-2-Methylaconitate + H2O | cytoplasm | 4.2.1.79 | prpD [b0334] | -
2-methylisocitrate dehydratase | cis-2-Methylaconitate + H2O ⇌ methylisocitrate | cytoplasm | 4.2.1.99 | acnB [b0118] | -
Phosphate acetyltransferase | Propanoyl-CoA + Phosphate → CoA + Propanoyl phosphate | cytoplasm | 2.3.1.222, 2.3.1.8 | pta [b2297] | -
Propionate kinase | Propanoyl phosphate + ADP ⇌ ATP + Propionate (n-C3:0) | cytoplasm | 2.7.2.1 | tdcD [b3115] | -
Methylmalonyl-CoA mutase | Succinyl-CoA → (S)-Methylmalonyl-CoA | cytoplasm | 5.4.99.2 | scpA [b2917] | -
Methylmalonyl-CoA decarboxylase | (S)-Methylmalonyl-CoA + H+ → Propanoyl-CoA + CO2 | cytoplasm | 4.1.1.41 | scpB [b2919] | -
lactaldehyde dehydrogenase | NAD+ + H2O + L-Lactaldehyde → L-Lactate + 2 H+ + NADH | cytoplasm | 1.2.1.21 | aldA [b1415] | -
lacaldehyde reductase (S-propane-1,2-diol forming) | H+ + NADH + L-Lactaldehyde ⇌ NAD+ + (S)-Propane-1,2-diol | cytoplasm | 1.1.1.77 | fucO [b2799] | -
altronate hydrolase | D-Altronate → 2-Dehydro-3-deoxy-D-gluconate + H2O | cytoplasm | 4.2.1.7 | uxaA [b3091] | -
2-dehydro-3-deoxygluconokinase | 2-Dehydro-3-deoxy-D-gluconate + ATP → H+ + 2-Dehydro-3-deoxy-D-gluconate 6-phosphate + ADP | cytoplasm | 2.7.1.45 | kdgK [b3526] | -
L-fucose isomerase | L-Fucose ⇌ L-fuculose | cytoplasm | 5.3.1.25 | fucI [b2802] | -
L-fuculokinase | ATP + L-fuculose → L-Fuculose 1-phosphate + H+ + ADP | cytoplasm | 2.7.1.51 | fucK [b2803] | -
galactonate dehydratase | D-Galactonate → 2-Dehydro-3-deoxy-D-galactonate + H2O | cytoplasm | 4.2.1.6 | dgoD [b4478] | -
2-dehydro-3-deoxygalactonokinase | ATP + 2-Dehydro-3-deoxy-D-galactonate → H+ + 2-Dehydro-3-deoxy-D-galactonate 6-phosphate + ADP | cytoplasm | 2.7.1.58 | dgoK [b3693] | -
Phosphoglycolate phosphatase | H2O + 2-Phosphoglycolate → Glycolate + Phosphate | cytoplasm | 3.1.3.18 | gph [b3385] | -
Glycolate oxidase | Ubiquinone-8 + Glycolate → Ubiquinol-8 + Glyoxylate | cytoplasm | - | (glcD [b2979] and glcF [b4467]) and glcE [b4468] | -
Glycolate oxidase | 2-Demethylmenaquinone 8 + Glycolate → 2-Demethylmenaquinol 8 + Glyoxylate | cytoplasm | - | (glcD [b2979] and glcF [b4467]) and glcE [b4468] | -
Glycolate oxidase | Menaquinone 8 + Glycolate → Menaquinol 8 + Glyoxylate | cytoplasm | - | (glcD [b2979] and glcF [b4467]) and glcE [b4468] | -
a-galactosidase (melibiose) | Melibiose + H2O → D-Galactose + D-Glucose | cytoplasm | 3.2.1.22 | melA [b4119] | -
galactokinase | D-Galactose + ATP ⇌ H+ + alpha-D-Galactose 1-phosphate + ADP | cytoplasm | 2.7.1.6 | wcaK [b2045] or galK [b0757] | -
UDPglucose--hexose-1-phosphate uridylyltransferase | alpha-D-Galactose 1-phosphate + UDPglucose ⇌ D-Glucose 1-phosphate + UDPgalactose | cytoplasm | 2.7.7.12 | galT [b0758] | -
Maltodextrin phosphorylase (maltopentaose) | Phosphate + Maltopentaose ⇌ Maltotetraose + D-Glucose 1-phosphate | cytoplasm | 2.4.1.1 | malP [b3417] | -
Maltodextrin phosphorylase (maltohexaose) | Maltohexaose + Phosphate ⇌ D-Glucose 1-phosphate + Maltopentaose | cytoplasm | 2.4.1.1 | malP [b3417] | -
Maltodextrin phosphorylase (maltoheptaose) | Phosphate + Maltoheptaose ⇌ Maltohexaose + D-Glucose 1-phosphate | cytoplasm | 2.4.1.1 | malP [b3417] | -
phosphoglucomutase | D-Glucose 1-phosphate ⇌ D-Glucose 6-phosphate | cytoplasm | 5.4.2.2 | yqaB [b2690] or pgm [b0688] | -
alpha,alpha-trehalose-phosphate synthase (UDP-forming) | D-Glucose 6-phosphate + UDPglucose → H+ + alpha,alpha'-Trehalose 6-phosphate + UDP | cytoplasm | 2.4.1.15 | otsA [b1896] | -
trehalose-phosphatase | H2O + alpha,alpha'-Trehalose 6-phosphate → Phosphate + Trehalose | cytoplasm | 3.1.3.12 | otsB [b1897] | -
alpha,alpha-trehalase | H2O + Trehalose → 2 D-Glucose | cytoplasm | 3.2.1.28 | treF [b3519] | -
xylose isomerase | D-Glucose ⇌ D-Fructose | cytoplasm | 5.3.1.5 | xylA [b3565] | -
hexokinase (D-fructose:ATP) | D-Fructose + ATP → D-Fructose 6-phosphate + H+ + ADP | cytoplasm | 2.7.1.1 | mak [b0394] | -
D-fructose 6-phosphate phosphatase | D-Fructose 6-phosphate + H2O → D-Fructose + Phosphate | cytoplasm | - | ybiV [b0822] | -
Allulose 6-phosphate epimerase | Allulose 6-phosphate ⇌ D-Fructose 6-phosphate | cytoplasm | 5.1.3, 5.1.3.- | alsE [b4085] | -
sorbitol-6-phosphate dehydrogenase | NAD+ + D-Sorbitol 6-phosphate ⇌ D-Fructose 6-phosphate + H+ + NADH | cytoplasm | 1.1.1.140 | srlD [b2705] | -
mannose-6-phosphate isomerase | D-Mannose 6-phosphate ⇌ D-Fructose 6-phosphate | cytoplasm | 5.3.1.8 | manA [b1613] | -
mannitol-1-phosphate 5-dehydrogenase | NAD+ + D-Mannitol 1-phosphate ⇌ D-Fructose 6-phosphate + H+ + NADH | cytoplasm | 1.1.1.17 | mtlD [b3600] | -
D-glucose O-acetyltransferase | D-Glucose + Acetyl-CoA ⇌ CoA + 6-Acetyl-D-glucose | cytoplasm | 2.3.1.79 | maa [b0459] | -
trehalose-6-phosphate hydrolase | H2O + alpha,alpha'-Trehalose 6-phosphate → D-Glucose + D-Glucose 6-phosphate | cytoplasm | 3.2.1.93 | treC [b4239] | -
Fructoselysine phosphate deglycase | H2O + fructoselysine Phosphate ⇌ D-Glucose 6-phosphate + L-Lysine | cytoplasm | - | frlB [b3371] | -
Maltodextrin glucosidase (maltohexaose) | Maltohexaose + H2O → D-Glucose + Maltopentaose | cytoplasm | 3.2.1.20 | malZ [b0403] | -
Maltodextrin glucosidase (maltopentaose) | H2O + Maltopentaose → D-Glucose + Maltotetraose | cytoplasm | 3.2.1.20, 3.2.1.74 | malZ [b0403] | -
Maltodextrin glucosidase (maltotetraose) | Maltotetraose + H2O → D-Glucose + Maltotriose | cytoplasm | - | malZ [b0403] | -
Maltodextrin glucosidase (maltotriose) | H2O + Maltotriose → D-Glucose + Maltose | cytoplasm | 3.2.1.20 | malZ [b0403] | -
maltose O-acetyltransferase | Maltose + Acetyl-CoA ⇌ CoA + Acetyl-maltose | cytoplasm | 2.3.1.79 | maa [b0459] | -
Amylomaltase (maltohexaose) | Maltohexaose + Maltose → D-Glucose + Maltoheptaose | cytoplasm | 2.4.1.25 | malQ [b3416] | -
Maltodextrin glucosidase (maltoheptaose) | H2O + Maltoheptaose → D-Glucose + Maltohexaose | cytoplasm | 3.2.1.20 | malZ [b0403] | -
Amylomaltase (maltopentaose) | Maltose + Maltopentaose → D-Glucose + Maltohexaose | cytoplasm | 2.4.1.25 | malQ [b3416] | -
Amylomaltase (maltotetraose) | Maltotetraose + Maltose → D-Glucose + Maltopentaose | cytoplasm | 2.4.1.25 | malQ [b3416] | -
Amylomaltase (maltotriose) | Maltose + Maltotriose → D-Glucose + Maltotetraose | cytoplasm | 2.4.1.25 | malQ [b3416] | -
UDPglucose 4-epimerase | UDPglucose ⇌ UDPgalactose | cytoplasm | 5.1.3.2 | galE [b0759] | -
L-galactonate oxidoreductase | NAD+ + L-Galactonate → H+ + NADH + D-Tagaturonate | cytoplasm | 1.1.1. | lgoD [b4358] | -
tagaturonate reductase | D-Altronate + NAD+ ⇌ H+ + NADH + D-Tagaturonate | cytoplasm | 1.1.1.58 | uxaB [b1521] | -
glucuronate isomerase (D-galacturonate) | D-Galacturonate ⇌ D-Tagaturonate | cytoplasm | 5.3.1.12 | uxaC [b3092] | -
diacetylchitobiose-6-phosphate hydrolase | diacetylchitobiose-6-phosphate + H2O → N-Acetyl-D-glucosamine 6-phosphate + N-Acetyl-D-glucosamine | cytoplasm | - | chbF [b1734] | -
N-acetylglucosamine-6-phosphate deacetylase | N-Acetyl-D-glucosamine 6-phosphate + H2O → Acetate + D-Glucosamine 6-phosphate | cytoplasm | 3.5.1.25 | nagA [b0677] | -
glucosamine-6-phosphate deaminase | D-Glucosamine 6-phosphate + H2O → D-Fructose 6-phosphate + Ammonium | cytoplasm | 3.5.99.6 | nagB [b0678] | -
N-acetylmannosamine 6-phosphate epimerase | N-Acetyl-D-mannosamine 6-phosphate ⇌ N-Acetyl-D-glucosamine 6-phosphate | cytoplasm | 5.1.3.9 | nanE [b3223] | -
Hydroxypyruvate reductase (NADH) | Hydroxypyruvate + H+ + NADH → (R)-Glycerate + NAD+ | cytoplasm | 1.1.1.26, 1.1.1.29, 1.1.1.81 | ghrA [b1033] or ghrB [b3553] | -
tartronate semialdehyde reductase | H+ + NADH + 2-Hydroxy-3-oxopropanoate ⇌ (R)-Glycerate + NAD+ | cytoplasm | 1.1.1.60 | glxR [b0509] or garR [b3125] | -
Hydroxypyruvate reductase (NADPH) | Hydroxypyruvate + H+ + NADPH → NADP+ + (R)-Glycerate | cytoplasm | 1.1.1, 1.1.1.79, 1.1.1.81 | ghrA [b1033] or ghrB [b3553] | -
L-arabinose isomerase | L-Arabinose ⇌ L-Ribulose | cytoplasm | 5.3.1.4 | araA [b0062] | -
L-ribulokinase (L-ribulose) | L-Ribulose + ATP → L-Ribulose 5-phosphate + H+ + ADP | cytoplasm | 2.7.1.16 | araB [b0063] | -
N-acetylmuramate 6-phosphate hydrolase | H2O + N-acetylmuramate 6-phosphate → N-Acetyl-D-glucosamine 6-phosphate + D-Lactate | cytoplasm | 4.2.1.126 | murQ [b2428] | -
glucarate dehydratase | D-Glucarate → 5-Dehydro-4-deoxy-D-glucarate + H2O | cytoplasm | 4.2.1.40 | gudX [b2788] or gudD [b2787] | -
5-dehydro-4-deoxyglucarate aldolase | 5-Dehydro-4-deoxy-D-glucarate → Pyruvate + 2-Hydroxy-3-oxopropanoate | cytoplasm | 4.1.2.20 | garL [b3126] | -
hydroxypyruvate isomerase | Hydroxypyruvate ⇌ 2-Hydroxy-3-oxopropanoate | cytoplasm | 5.3.1.22 | hyi [b0508] | -
ribose 5-phosphate phosphatase | alpha-D-Ribose 5-phosphate + H2O → D-Ribose + Phosphate | periplasm | - | aphA [b4055] | -
Galactitol-1-phosphate dehydrogenase | Galactitol 1-phosphate + NAD+ ⇌ D-Tagatose 6-phosphate + H+ + NADH | cytoplasm | 1.1.1.251, 1.1.1. | gatD [b2091] | -
Phosphofructokinase | D-Tagatose 6-phosphate + ATP → H+ + D-Tagatose 1,6-biphosphate + ADP | cytoplasm | 2.7.1.11 | pfkA [b3916] | -
b-galactosidase | Lactose + H2O → D-Galactose + D-Glucose | periplasm | 3.2.1.108 | bglX [b2132] | -
Phytase (periplasm) | myo-Inositol hexakisphosphate + 6 H2O → myo-Inositol + 6 Phosphate | periplasm | - | appA [b0980] | -
b-galactosidase | Lactose + H2O → D-Galactose + D-Glucose | cytoplasm | 3.2.1.23 | lacZ [b0344] | -
Phenylpropanoate Dioxygenase | H+ + NADH + O2 + Phenylpropanoate → NAD+ + cis-3-(3-carboxyethyl)-3,5-cyclohexadiene-1,2-diol | cytoplasm | 1.14.12.19 | ((hcaE [b2538] and hcaF [b2539]) and hcaC [b2540]) and hcaD [b2542] | -
2,3-dihydroxyphenylpropionate dehydrogenase | NAD+ + cis-3-(3-carboxyethyl)-3,5-cyclohexadiene-1,2-diol → H+ + NADH + 3-(2,3-Dihydroxyphenyl)propanoate | cytoplasm | 1.3.1.87 | hcaB [b2541] | -
2,3-dihydroxypheylpropionate 1,2-dioxygenase | O2 + 3-(2,3-Dihydroxyphenyl)propanoate → H+ + 2-Hydroxy-6-oxonona-2,4-diene-1,9-dioate | cytoplasm | 1.13.11.16 | mhpB [b0348] | -
2-hydroxy-6-ketonona-2,4-dienedioic acid hydrolase | H2O + 2-Hydroxy-6-oxonona-2,4-diene-1,9-dioate → H+ + 2-Oxopent-4-enoate + Succinate | cytoplasm | 3.7.1.14 | mhpC [b0349] | -
2-oxopent-4-enoate hydratase | H2O + 2-Oxopent-4-enoate → 4-Hydroxy-2-oxopentanoate | cytoplasm | 4.2.1.80 | mhpD [b0350] | -
4-hydroxy-2-oxopentanoate aldolase | 4-Hydroxy-2-oxopentanoate → Acetaldehyde + Pyruvate | cytoplasm | 4.1.2, 4.1.2.n4, 4.1.3.39 | mhpE [b0352] | -
aldehyde dehydrogenase (acetaldehyde, NAD) | Acetaldehyde + NAD+ + H2O → 2 H+ + Acetate + NADH | cytoplasm | 1.2.1.3 | puuC [b1300] | -
aldehyde dehydrogenase (acetaldehyde, NADP) | NADP+ + Acetaldehyde + H2O → 2 H+ + Acetate + NADPH | cytoplasm | 1.2.1.4 | aldB [b3588] | -
xylose isomerase | D-Xylose ⇌ D-Xylulose | cytoplasm | 5.3.1.5 | xylA [b3565] | -
xylulokinase | D-Xylulose + ATP → D-Xylulose 5-phosphate + H+ + ADP | cytoplasm | 2.7.1.17 | araB [b0063] or xylB [b3564] | -
ribose 1-phosphokinase | ATP + alpha-D-Ribose 1-phosphate → H+ + D-Ribose 1,5-bisphosphate + ADP | cytoplasm | - | - | -
ribose-1,5-bisphosphokinase | ATP + D-Ribose 1,5-bisphosphate → 5-Phospho-alpha-D-ribose 1-diphosphate + ADP | cytoplasm | 2.7.4.23 | phnN [b4094] | -
L(+)-tartrate dehydratase | L-tartrate → Oxaloacetate + H2O | cytoplasm | 4.2.1.32 | ttdA [b3061] and ttdB [b3062] | -
UDPgalactose pyrophosphohydrolase | UDPgalactose + H2O → alpha-D-Galactose 1-phosphate + UMP + 2 H+ | periplasm | 3.6.1.45 | ushA [b0480] | -
D-galactose 1-phosphatase | alpha-D-Galactose 1-phosphate + H2O → D-Galactose + Phosphate | periplasm | 3.1.3.10 | agp [b1002] | -
glycerol-2-phosphate phosphatase | H2O + Glycerol 2-phosphate → Phosphate + Glycerol | cytoplasm | 3.1.3.19 | suhB [b2533] | -
Glycerol dehydrogenase | NAD+ + Glycerol → Dihydroxyacetone + H+ + NADH | cytoplasm | 1.1.1.6 | gldA [b3945] | -
Dihydroxyacetone phosphotransferase | Dihydroxyacetone + Phosphoenolpyruvate → Pyruvate + Dihydroxyacetone phosphate | cytoplasm | 2.7.1.121 | (((dhaK [b1200] and dhaL [b1199]) and dhaM [b1198]) and ptsH [b2415]) and ptsI [b2416] | -
alcohol dehydrogenase (glycerol) | D-Glyceraldehyde + H+ + NADH ⇌ NAD+ + Glycerol | cytoplasm | 1.1.1.1 | frmA [b0356] | -
glycerol kinase | ATP + Glycerol → H+ + ADP + Glycerol 3-phosphate | cytoplasm | 2.7.1.30 | glpK [b3926] | -
glycerol-3-phosphatase | H2O + Glycerol 3-phosphate → Phosphate + Glycerol | cytoplasm | 3.1.3.2, 3.1.3.21 | ybiV [b0822] | -
D(-)-tartrate dehydratase | D-tartrate → Oxaloacetate + H2O | cytoplasm | 4.2.1.81 | fumB [b4122] | -
Arbutin 6-phosphate glucohydrolase | H2O + Arbutin 6-phosphate → D-Glucose 6-phosphate + Hydroquinone | cytoplasm | 3.2.1.86 | bglA [b2901] | -
UDPglucose pyrophosphohydrolase | H2O + UDPglucose → UMP + D-Glucose 1-phosphate + 2 H+ | periplasm | 3.6.1.45 | ushA [b0480] | -
3-(3-hydroxy-phenyl)propionate hydroxylase | H+ + 3-(3-hydroxy-phenyl)propionate + NADH + O2 → NAD+ + H2O + 3-(2,3-Dihydroxyphenyl)propanoate | cytoplasm | 1.14.13.127 | mhpA [b0347] | -
UDP-N-acetyl-D-galactosamine pyrophosphohydrolase (periplasm) | UDP-N-acetyl-D-galactosamine + H2O → N-Acetyl-D-galactosamine 1-phosphate + UMP + 2 H+ | periplasm | 3.6.1.45 | ushA [b0480] | -
N-acetyl-D-galactosamine 1-phosphatase (periplasm) | N-Acetyl-D-galactosamine 1-phosphate + H2O → N-Acetyl-D-galactosamine + Phosphate | periplasm | 3.1.3.10 | - | -
allantoate amidohydrolase | 2 H+ + Allantoate + 2 H2O → 2 Ammonium + CO2 + (-)-Ureidoglycolate | cytoplasm | 3.5.3.9 | allC [b0516] | -
ureidoglycolate dehydrogenase | NAD+ + (-)-Ureidoglycolate → H+ + NADH + Oxalureate | cytoplasm | 1.1.1.154 | allD [b0517] | -
2,3 dioxo-L-gulonate reductase | H+ + 2,3-Dioxo-L-gulonate + NADH → NAD+ + 3-Dehydro-L-gulonate | cytoplasm | 1.1.1.130 | yiaK [b3575] | -
3-keto-L-gulonate kinase | ATP + 3-Dehydro-L-gulonate → H+ + 3-keto-L-gulonate-6-phosphate + ADP | cytoplasm | 2.7.1.53 | lyxK [b3580] | -
3-keto-L-gulonate 6-phosphate decarboxylase | H+ + 3-keto-L-gulonate-6-phosphate → CO2 + L-Xylulose 5-phosphate | cytoplasm | 4.1.1.85 | ulaD [b4196] or sgbH [b3581] | -
phosphopentomutase | alpha-D-Ribose 1-phosphate ⇌ alpha-D-Ribose 5-phosphate | cytoplasm | 5.4.2.7 | yhfW [b3380] or deoB [b4383] | -
ribose 5-phosphate phosphatase | alpha-D-Ribose 5-phosphate + H2O → Phosphate + D-Ribose | cytoplasm | - | ybiV [b0822] | -
ribokinase | ATP + D-Ribose → H+ + alpha-D-Ribose 5-phosphate + ADP | cytoplasm | 2.7.1.15 | rbsK [b3752] | -
dihydropteridine reductase | 6,7-Dihydropteridine + 3 H+ + NADPH ⇌ NADP+ + 5,6,7,8-tetrahydropteridine | cytoplasm | 1.5.1.34 | nfsB [b0578] | - Closed in the default model.
dihydropteridine reductase (NADH) | 6,7-Dihydropteridine + 3 H+ + NADH ⇌ NAD+ + 5,6,7,8-tetrahydropteridine | cytoplasm | 1.5.1.34 | nfsB [b0578] | - Closed in the default model.
2-O-alpha-mannosyl-6-phosphate-D-glycerate hydrolase | 2(alpha-D-Mannosyl-6-phosphate)-D-glycerate + H2O → (R)-Glycerate + D-Mannose 6-phosphate | cytoplasm | 3.2.1.170 | mngB [b0732] | -
mannose 6-phosphate phosphatase | H2O + D-Mannose 6-phosphate → D-Mannose + Phosphate | cytoplasm | - | ybiV [b0822] | -
hexokinase (D-mannose:ATP) | D-Mannose + ATP → H+ + D-Mannose 6-phosphate + ADP | cytoplasm | 2.7.1.7 | - | -
phosphomannomutase | D-Mannose 1-phosphate ⇌ D-Mannose 6-phosphate | cytoplasm | 5.4.2.8 | cpsG [b2048] | -
2,5-diketo-D-gluconate reductase (NADPH) | H+ + 2,5-diketo-D-gluconate + NADPH → NADP+ + 5-Dehydro-D-gluconate | cytoplasm | 1.1.1, 1.1.1.215 | ghrB [b3553] | -
L-idonate 5-dehydrogenase | H+ + 5-Dehydro-D-gluconate + NADH ⇌ L-Idonate + NAD+ | cytoplasm | 1.1.1.264, 1.1.1.366 | idnD [b4267] | -
5-dehydro-D-gluconate reductase | H+ + NADPH + 5-Dehydro-D-gluconate ⇌ NADP+ + D-Gluconate | cytoplasm | 1.1.1.69 | idnO [b4266] | -
gluconokinase | ATP + D-Gluconate → H+ + 6-Phospho-D-gluconate + ADP | cytoplasm | 2.7.1.12 | idnK [b4268] or gntK [b3437] | -
L-indonate 5-dehydrogenase (NADP) | H+ + NADPH + 5-Dehydro-D-gluconate → L-Idonate + NADP+ | cytoplasm | 1.1.1.264 | idnD [b4267] | -
2,5-diketo-D-gluconate reductase (NADH) | H+ + 2,5-diketo-D-gluconate + NADH → NAD+ + 5-Dehydro-D-gluconate | cytoplasm | - | ghrB [b3553] | -
L-ascorbate 6-phosphate lactonase | L-ascorbate-6-phosphate + H2O → H+ + 3-keto-L-gulonate-6-phosphate | cytoplasm | 3.1.1, 3.1.1.- | ulaG [b4192] | -
adenosine hydrolase | H2O + Adenosine → Adenine + D-Ribose | cytoplasm | 3.2.2.8 | rihC [b0030] | -
Cinnamate dioxygenase | H+ + trans-Cinnamate + NADH + O2 → NAD+ + cis-3-(3-carboxyethenyl)-3,5-cyclohexadiene-1,2-diol | cytoplasm | 1.14.12.19 | ((hcaE [b2538] and hcaF [b2539]) and hcaC [b2540]) and hcaD [b2542] | -
2,3-dihydroxycinnamate dehydrogenase | NAD+ + cis-3-(3-carboxyethenyl)-3,5-cyclohexadiene-1,2-diol → 2,3-dihydroxicinnamic acid + H+ + NADH | cytoplasm | 1.3.1.87 | hcaB [b2541] | -
2,3-dihydroxycinnamate 1,2-dioxygenase | 2,3-dihydroxicinnamic acid + O2 → H+ + 2-hydroxy-6-ketononatrienedioate | cytoplasm | 1.13.11.16 | mhpB [b0348] | -
2-hydroxy-6-ketononotrienedioate hydrolase | H2O + 2-hydroxy-6-ketononatrienedioate → Fumarate + H+ + 2-Oxopent-4-enoate | cytoplasm | 3.7.1.14 | mhpC [b0349] | -
alpha-amylase | 1,4-alpha-D-glucan → Maltohexaose | cytoplasm | - | amyA [b1927] | -
alpha,alpha-trehalase (periplasm) | Trehalose + H2O → 2 D-Glucose | periplasm | 3.2.1.28 | treA [b1197] | -
Cytidine hydrolase | Cytidine + H2O → Cytosine + D-Ribose | cytoplasm | 3.2.2.8 | (rihB [b2162] or rihA [b0651]) or rihC [b0030] | -
2,3-diaminopropionate amonnia lyase | H2O + 2,3-diaminopropionate → Pyruvate + 2 Ammonium | cytoplasm | 4.3.1.15 | ygeX [b2871] | -
2-Oxobutanoate formate lyase | 2-Oxobutanoate + CoA → Propanoyl-CoA + Formate | cytoplasm | 2.3.1, 2.3.1.54 | (((pflA [b0902] and pflB [b0903]) and grcA [b2579]) or (pflA [b0902] and pflB [b0903])) or (pflA [b0902] and tdcE [b3114]) | -
Formyl-CoA Transferase | Formyl-CoA + Oxalate ⇌ Oxalyl-CoA + Formate | cytoplasm | 2.8.3.16 | frc [b2374] | -
Oxalyl-CoA decarboxylase | Oxalyl-CoA + H+ → Formyl-CoA + CO2 | cytoplasm | 4.1.1.8 | oxc [b2373] | -
D-mannonate hydrolyase | D-Mannonate → 2-Dehydro-3-deoxy-D-gluconate + H2O | cytoplasm | 4.2.1.8 | uxuA [b4322] | -
fructoselysine 3-epimerase | psicoselysine ⇌ fructoselysine | cytoplasm | - | frlC [b4474] | -
Fructoselysine Kinase | ATP + fructoselysine → H+ + ADP + fructoselysine Phosphate | cytoplasm | - | frlD [b3374] | -
glycerol 2-phosphate phosphatase (periplasmic) | H2O + Glycerol 2-phosphate → Phosphate + Glycerol | periplasm | 3.1.3.19 | aphA [b4055] | -
aldehyde dehydrogenase (propanal, NADP) | NADP+ + Propanal + H2O → 2 H+ + NADPH + Propionate (n-C3:0) | cytoplasm | - | aldB [b3588] | -
Uridine hydrolase | H2O + Uridine → Uracil + D-Ribose | cytoplasm | 3.2.2.8 | (rihB [b2162] or rihA [b0651]) or rihC [b0030] | -
arabinose-5-phosphate isomerase | D-Ribulose 5-phosphate ⇌ D-Arabinose 5-phosphate | cytoplasm | 5.3.1.13 | kdsD [b3197] or gutQ [b2708] | -
fructose-1-phosphate kinase | ATP + D-Fructose 1-phosphate → H+ + D-Fructose 1,6-bisphosphate + ADP | cytoplasm | 2.7.1.56 | fruK [b2168] | -
aldehyde dehydrogenase (phenylacetaldehyde, NAD) | NAD+ + Phenylacetaldehyde + H2O ⇌ Phenylacetic acid + 2 H+ + NADH | cytoplasm | 1.2.1.39 | feaB [b1385] | -
phenylacetate-CoA ligase | Phenylacetic acid + CoA + ATP → AMP + Diphosphate + Phenylacetyl-CoA | cytoplasm | 6.2.1.30 | paaK [b1398] | -
ring 1,2-phenylacetyl-CoA epoxidase (NADPH) | H+ + NADPH + Phenylacetyl-CoA + O2 → NADP+ + H2O + Ring 1,2-epoxyphenylacetyl-CoA | cytoplasm | - | (((paaA [b1388] and paaB [b1389]) and paaC [b1390]) and paaD [b1391]) and paaE [b1392] | -
ring 1,2-epoxyphenylacetyl-CoA isomerase (oxepin-CoA forming) | Ring 1,2-epoxyphenylacetyl-CoA ⇌ 2-oxepin-2(3H)-ylideneacetyl-CoA | cytoplasm | - | paaG [b1394] | -
oxepin-CoA hydrolase/ 3-oxo-5,6-dehydrosuberyl-CoA semialdehyde dehydrogenase (NADP+) | NADP+ + 2-oxepin-2(3H)-ylideneacetyl-CoA + 2 H2O → 2 H+ + NADPH + 3-oxo-5,6-dehydrosuberyl-CoA | cytoplasm | - | paaZ [b1387] | -
3-oxo-5,6-dehydrosuberyl-CoA thiolase | CoA + 3-oxo-5,6-dehydrosuberyl-CoA → Acetyl-CoA + 2,3-dehydroadipyl-CoA | cytoplasm | 2.3.1.223 | paaG [b1394] and paaJ [b1397] | -
2,3-dehydroadipyl-CoA hydratase | H2O + 2,3-dehydroadipyl-CoA ⇌ (3S)-3-Hydroxyadipyl-CoA | cytoplasm | 4.2.1.17 | paaF [b1393] | -
3-hydroxyadipyl-CoA dehydrogenase (NAD+) | (3S)-3-Hydroxyadipyl-CoA + NAD+ ⇌ H+ + 3-Oxoadipyl-CoA + NADH | cytoplasm | 1.1.1.157, 1.1.1.35 | paaH [b1395] | -
3-oxoadipyl-CoA thiolase | CoA + 3-Oxoadipyl-CoA → Succinyl-CoA + Acetyl-CoA | cytoplasm | 2.3.1.16, 2.3.1.174 | paaJ [b1397] | -
Acetyl-CoA:butyrate-CoA transferase | Butyrate (n-C4:0) + Acetyl-CoA → Acetate + Butanoyl-CoA | cytoplasm | 2.8.3.8 | atoD [b2221] and atoA [b2222] | -
Acetyl-CoA:hexanoate-CoA transferase | Acetyl-CoA + Hexanoate (n-C6:0) → Acetate + Hexanoyl-CoA (n-C6:0CoA) | cytoplasm | 2.8.3.8 | atoD [b2221] and atoA [b2222] | -
acetyl-CoA:acetoacetyl-CoA transferase | Acetoacetate + Acetyl-CoA → Acetate + Acetoacetyl-CoA | cytoplasm | 2.8.3.8, 2.8.3.9 | atoD [b2221] and atoA [b2222] | -
UDP-N-acetyl-D-glucosamine pyrophosphohydrolase (periplasm) | UDP-N-acetyl-D-glucosamine + H2O → N-Acetyl-D-glucosamine 1-phosphate + UMP + 2 H+ | periplasm | 3.6.1.45 | ushA [b0480] | -
N-acetyl-D-glucosamine 1-phosphatase (periplasm) | N-Acetyl-D-glucosamine 1-phosphate + H2O → Phosphate + N-Acetyl-D-glucosamine | periplasm | 3.1.3.10 | - | -
phosphopentomutase 2 (deoxyribose) | 2-Deoxy-D-ribose 1-phosphate ⇌ 2-Deoxy-D-ribose 5-phosphate | cytoplasm | 5.4.2.7 | deoB [b4383] | -
deoxyribose-phosphate aldolase | 2-Deoxy-D-ribose 5-phosphate → Acetaldehyde + Glyceraldehyde 3-phosphate | cytoplasm | 4.1.2.4 | deoC [b4381] | -
malate decarboxylating oxidoreductase (decarboxylating) | NAD+ + D-Malate → Pyruvate + NADH + CO2 | cytoplasm | 1.1.1.83 | dmlA [b1800] | -
3-hydroxycinnamate hydroxylase | H+ + NADH + 3-hydroxycinnamic acid + O2 → 2,3-dihydroxicinnamic acid + NAD+ + H2O | cytoplasm | 1.14.13.127 | mhpA [b0347] | -
UDP-D-glucuronate pyrophosphohydrolase (periplasm) | H2O + UDP-D-glucuronate → UMP + D-Glucuronate 1-phosphate + 2 H+ | periplasm | 3.6.1.45 | ushA [b0480] | -
Glucuronate 1-phosphate phosphatase (periplasm) | D-Glucuronate 1-phosphate + H2O → D-Glucuronate + Phosphate | periplasm | - | - | -
galactarate dehydratase | D-Galactarate → 5-Dehydro-4-deoxy-D-glucarate + H2O | cytoplasm | 4.2.1.42 | garD [b3128] | -
aldehyde dehydrogenase (butanal, NAD) | NAD+ + Butanal + H2O → 2 H+ + NADH + Butyrate (n-C4:0) | cytoplasm | - | - | -
N-Acetylneuraminate lyase | N-Acetylneuraminate → Pyruvate + N-Acetyl-D-mannosamine | cytoplasm | 4.1.3.3 | nanA [b3225] | -
N-acetyl-D-mannosamine kinase | ATP + N-Acetyl-D-mannosamine → H+ + ADP + N-Acetyl-D-mannosamine 6-phosphate | cytoplasm | 2.7.1.60 | nanK [b3222] | -
alpha-amylase (periplasm) | 1,4-alpha-D-glucan → Maltohexaose | periplasm | - | malS [b3571] | -
2,5-diketo-D-gluconate reductase | H+ + 2,5-diketo-D-gluconate + NADPH → NADP+ + 2-Dehydro-L-gulonate | cytoplasm | - | dkgB [b0207] or dkgA [b3012] | -
2-Dehydro-L-gulonate reductase to gluconate (NADPH) | H+ + 2-Dehydro-L-gulonate + NADPH → NADP+ + D-Gluconate | cytoplasm | 1.1.1.215 | ghrB [b3553] | -
2-Dehydro-L-gulonate reductase to gluconate (NADH) | H+ + 2-Dehydro-L-gulonate + NADH → NAD+ + D-Gluconate | cytoplasm | - | ghrB [b3553] | -
2-dehydro-L-gulonate reductase (NADH) | H+ + 2-Dehydro-L-gulonate + NADH → L-Idonate + NAD+ | cytoplasm | - | ghrB [b3553] | -
2-dehydro-L-gulonate reductase (NADPH) | H+ + 2-Dehydro-L-gulonate + NADPH → L-Idonate + NADP+ | cytoplasm | - | ghrB [b3553] | -
Taurine dioxygenase | 2-Oxoglutarate + O2 + Taurine → H+ + CO2 + Sulfite + Aminoacetaldehyde + Succinate | cytoplasm | 1.14.11.17 | tauD [b0368] | -
beta-fructofuranosidase | Sucrose 6-phosphate + H2O → D-Glucose 6-phosphate + D-Fructose | cytoplasm | 3.2.1.26 | - | -
Allose kinase | D-Allose + ATP → H+ + D-Allose 6-phosphate + ADP | cytoplasm | 2.7.1.55 | alsK [b4084] | -
Allose 6-phosphate isomerase | D-Allose 6-phosphate ⇌ Allulose 6-phosphate | cytoplasm | 5.3.1.6 | rpiB [b4090] | -
gamma-glutamyl-gamma aminobutyric acid dehydrogenase | NADP+ + gamma-glutamyl-gamma-butyraldehyde + H2O ⇌ 2 H+ + gamma-glutamyl-gamma aminobutyric acid + NADPH | cytoplasm | 1.2.1.- | puuC [b1300] | -
gamma-glutamyl-gamma-aminobutyric acid hydrolase | gamma-glutamyl-gamma aminobutyric acid + H2O → 4-Aminobutanoate + L-Glutamate | cytoplasm | 3.5.1.94 | puuD [b1298] | -
gamma glutamyl putrescine synthase | ATP + Putrescine + L-Glutamate → H+ + gamma-glutamyl-putrescine + Phosphate + ADP | cytoplasm | 6.3.1.11 | puuA [b1297] | -
gamma glutamyl putrescine oxidase | gamma-glutamyl-putrescine + H2O + O2 → Hydrogen peroxide + Ammonium + gamma-glutamyl-gamma-butyraldehyde | cytoplasm | - | puuB [b1301] | -